Propanoate metabolism in Streptococcus pneumoniae SPAR27
Subsystem of AGORA2 Streptococcus pneumoniae SPAR27, a genome-scale metabolic model of Streptococcus pneumoniae SPAR27, version 2.01. It holds 4 reactions and 5 genes.

- Acetoacetate + ATP + Coenzyme A => Acetoacetyl-CoA + AMP + Diphosphate in the cytosol. Acetoacetyl Coenzyme A:Acetate Coa-Transferase (EC 6.2.1.16), encoded by SPAR27_RS08265 and unknown gene. Rhea 16120; KEGG R01357; MetaNetX MNXR95136.
- 2-Oxobutanoate + Coenzyme A => Formate + Propanoyl-CoA in the cytosol. 2-Oxobutanoate formate lyase (EC 2.3.1.54), encoded by SPAR27_RS05605 or SPAR27_RS04720. MetaNetX MNXR3938.
- hydrogenphosphate + Propanoyl-CoA => Coenzyme A + Propanoyl phosphate in the cytosol. Phosphate acetyltransferase (EC 2.3.1.8), encoded by SPAR27_RS08465. MetaNetX MNXR4501.
- ADP + Propanoyl phosphate <=> ATP + Propionate in the cytosol. Propionate kinase (EC 2.7.2.1), encoded by SPAR27_RS12725. MetaNetX MNXR4375.